One subsystem of Path2Models BMID000000140739, a genome-scale metabolic model of Koribacter versatilis (strain Ellin345): 20 reactions and 34 genes.
The model assigns no subsystems; reactions are grouped by the KEGG pathway of their KEGG reaction, so a group may be only a fragment of its pathway. Arrows are two-way because the pipeline did not curate directions.

- D-fructofuranose 1,6-bisphosphate(4-) ⇌ D-glyceraldehyde 3-phosphate + glycerone phosphate in the intracellular. D-fructose-1,6-bisphosphate D-glyceraldehyde-3-phosphate-lyase (glycerone-phosphate-forming) (EC 4.1.2.13), encoded by Acid345_1613 or MetaCyc_GHL8_1625_MONOMER.
- glycerone phosphate ⇌ D-glyceraldehyde 3-phosphate in the intracellular. D-glyceraldehyde-3-phosphate aldose-ketose-isomerase (EC 5.3.1.1), encoded by Acid345_2544 or MetaCyc_GHL8_2566_MONOMER.
- D-glyceraldehyde + glycerone phosphate ⇌ D-fructofuranose 1-phosphate(2-) in the intracellular. D-Fructose 1-phosphate D-glyceraldehyde-3-phosphate-lyase (EC 4.1.2.13), encoded by Acid345_1613 or MetaCyc_GHL8_1625_MONOMER.
- H(+) + D-fructofuranose 1,6-bisphosphate(4-) + ADP ⇌ ATP + D-fructofuranose 1-phosphate(2-) in the intracellular. ATP:D-fructose-1-phosphate 6-phosphotransferase (EC 2.7.1.56), encoded by Acid345_0661 or MetaCyc_GHL8_668_MONOMER.
- (S)-lactaldehyde + glycerone phosphate ⇌ L-fuculose 1-phosphate(2-) in the intracellular. L-Fuculose-1-phosphate lactaldehyde-lyase (EC 4.1.2.17), encoded by Acid345_4482.
- H(+) + D-fructofuranose 1,6-bisphosphate(4-) + ADP ⇌ ATP + beta-D-fructofuranose 6-phosphate(2-) in the intracellular. ATP:D-fructose-6-phosphate 1-phosphotransferase (EC 2.7.1.11), encoded by Acid345_1623 or Acid345_3032 or Acid345_4086 or Acid345_0609 or MetaCyc_GHL8_1635_MONOMER or MetaCyc_GHL8_3056_MONOMER or MetaCyc_GHL8_4123_MONOMER.
- H2O + D-fructofuranose 1,6-bisphosphate(4-) ⇌ beta-D-fructofuranose 6-phosphate(2-) + phosphate in the intracellular. D-Fructose-1,6-bisphosphate 1-phosphohydrolase (EC 3.1.3.11), encoded by Acid345_0609 or Acid345_1623 or Acid345_3032 or Acid345_4086 or MetaCyc_GHL8_615_MONOMER.
- H(+) + ADP + beta-D-fructofuranose 6-phosphate(2-) ⇌ beta-D-fructofuranose + ATP in the intracellular. ATP:D-fructose 6-phosphotransferase (EC 2.7.1.1, 2.7.1.4), encoded by Acid345_1054.
- H(+) + NADH(2-) + beta-D-fructofuranose ⇌ D-glucitol + NAD(+) in the intracellular. D-Glucitol:NAD+ 2-oxidoreductase (EC 1.1.1.12, 1.1.1.14, 1.1.1.15, 1.1.1.9), encoded by Acid345_1743 or Acid345_1744.
- H2O + 2 NAD(+) + GDP-alpha-D-mannose ⇌ 3 H(+) + 2 NADH(2-) + GDP-D-mannuronate in the intracellular. GDP-D-mannose:NAD+ 6-oxidoreductase (EC 1.1.1.132), encoded by Acid345_3792 or MetaCyc_GHL8_304_MONOMER or MetaCyc_GHL8_2856_MONOMER or MetaCyc_GHL8_3821_MONOMER.
- H(+) + NADPH + alpha-D-glucose ⇌ D-glucitol + NADP(+) in the intracellular. D-Glucitol:NADP+ 1-oxidoreductase (EC 1.1.1.21), encoded by Acid345_2661.
- H(+) + GDP-4-dehydro-6-deoxy-alpha-D-mannose(2-) + NADPH ⇌ GDP-beta-L-fucose(2-) + NADP(+) in the intracellular. GDP-L-fucose:NADP+ 4-oxidoreductase (3,5-epimerizing) (EC 1.1.1.271), encoded by Acid345_3813.
- alpha-D-glucose ⇌ beta-D-fructofuranose in the intracellular. alpha-D-Glucose aldose-ketose-isomerase (EC 5.3.1.5), encoded by Acid345_0903.
- beta-D-fructofuranose 6-phosphate(2-) ⇌ D-mannopyranose 6-phosphate(2-) in the intracellular. D-mannose-6-phosphate aldose-ketose-isomerase (EC 5.3.1.8), encoded by Acid345_0569 or MetaCyc_GHL8_646_MONOMER or MetaCyc_GHL8_575_MONOMER.
- alpha-D-mannose 1-phosphate(2-) ⇌ D-mannopyranose 6-phosphate(2-) in the intracellular. D-mannose 6-phosphate 1,6-phosphomutase (EC 5.4.2.8), encoded by MetaCyc_GHL8_577_MONOMER.
- H(+) + D-fructofuranose 1,6-bisphosphate(4-) + phosphate ⇌ diphosphate(3-) + beta-D-fructofuranose 6-phosphate(2-) in the intracellular. diphosphate:D-fructose-6-phosphate 1-phosphotransferase (EC 2.7.1.90), encoded by Acid345_0609 or Acid345_1623 or Acid345_3032 or Acid345_4086.
- H(+) + GTP + alpha-D-mannose 1-phosphate(2-) ⇌ diphosphate(3-) + GDP-alpha-D-mannose in the intracellular. GTP:alpha-D-mannose-1-phosphate guanylyltransferase (EC 2.7.7.13), encoded by Acid345_0570 or MetaCyc_GHL8_4657_MONOMER.
- H2O + GDP-4-dehydro-6-deoxy-alpha-D-mannose(2-) ⇌ GDP-alpha-D-mannose in the intracellular. GDP-mannose 4,6-hydro-lyase (GDP-4-dehydro-6-deoxy-D-mannose-forming) (EC 4.2.1.47), encoded by Acid345_3814 or MetaCyc_GHL8_3843_MONOMER.
- H(+) + GDP-alpha-D-mannose + phosphate ⇌ H(+) + GDP(2-) + alpha-D-mannose 1-phosphate(2-) in the intracellular. GDP:D-mannose-1-phosphate guanylyltransferase (EC 2.7.7.22), encoded by Acid345_0570 or MetaCyc_GHL8_4657_MONOMER or MetaCyc_GHL8_576_MONOMER.
- L-rhamnofuranose ⇌ L-rhamnopyranose in the intracellular. R02438, no gene assigned.

Genes: Acid345_1613, MetaCyc_GHL8_1625_MONOMER, Acid345_2544, MetaCyc_GHL8_2566_MONOMER, Acid345_1623, Acid345_3032, Acid345_4086, Acid345_0609, MetaCyc_GHL8_1635_MONOMER, MetaCyc_GHL8_3056_MONOMER, MetaCyc_GHL8_4123_MONOMER, MetaCyc_GHL8_615_MONOMER, Acid345_2661, Acid345_1743, Acid345_1744, Acid345_0903, Acid345_1054, Acid345_0569, MetaCyc_GHL8_646_MONOMER, MetaCyc_GHL8_575_MONOMER, Acid345_3813, Acid345_3814, MetaCyc_GHL8_3843_MONOMER, Acid345_0570, MetaCyc_GHL8_4657_MONOMER, Acid345_0661, MetaCyc_GHL8_668_MONOMER, Acid345_3792, MetaCyc_GHL8_304_MONOMER, MetaCyc_GHL8_2856_MONOMER, MetaCyc_GHL8_3821_MONOMER, Acid345_4482, MetaCyc_GHL8_576_MONOMER, MetaCyc_GHL8_577_MONOMER

Subsystem: Fructose and mannose metabolism